Propanoate metabolism in Neisseria lactamica
Subsystem of 486.36 (emmamglass/Bacterial_Pathogens_GENRE_Database), a genome-scale metabolic model of Neisseria lactamica. It holds 3 reactions and 4 genes.
The model file names no subsystems; reactions are grouped by the subsystem or pathway that their identifiers have in BiGG, VMH, KEGG or MetaCyc, so a group may be only a fragment of its pathway.
Gene identifiers with a prefix, such as nla:NLA_7610, appear to be sequence matches in KEGG and can belong to other species.

reaction | equation | compartment | EC | gene rule | PMID
ATP:propanoate phosphotransferase | Propionate + ATP <-> Propionyl phosphate + ADP | cytosol | 2.7.2.1, 2.7.2.15 | nla:NLA_7610 or achr:C2U31_11105 | -
PTAALT-RXN | Phosphate + Propionyl-CoA <-> CoA + Propionyl phosphate | cytosol | 2.3.1.-, 2.3.1.222, 2.3.1.8 | nla:NLA_16000 | -
2-Methylisocitrate Dehydratase | cis-2-Methylaconitate + H2O <-> Methylisocitrate | cytosol | 4.2.1.99 | nla:NLA_7110 | -

Genes: nla:NLA_7610, achr:C2U31_11105, nla:NLA_7110, nla:NLA_16000